Nucleotides in Subdoligranulum variabile DSM 15176
Subsystem of EMBL GEMs Subdoligranulum variabile DSM 15176, a genome-scale metabolic model of Subdoligranulum variabile DSM 15176. It holds 3 reactions and 1 gene.
The model file names no subsystems; reactions are grouped by the subsystem or pathway that their identifiers have in BiGG, VMH, KEGG or MetaCyc, so a group may be only a fragment of its pathway.

1. Adenylate kinase (d form) (ADKd)
   DAMP + DATP <=> 2 DADP  (cytosol)
   Genes: WP_007047275.1

2. Adenylate kinase (CPK1)
   CMP + CTP <=> 2 CDP  (cytosol)
   Genes: WP_007047275.1

3. Adenylate kinase (CYTK2_1)
   CTP + DCMP <=> CDP + DCDP  (cytosol)
   Genes: WP_007047275.1